AGORA2 Lactobacillus paracasei subsp paracasei Lpp225: Sulfur metabolism
Organism: Lactobacillus paracasei subsp paracasei Lpp225
6 reactions and 12 genes.
Reactions are grouped by the subsystem they have in other AGORA2 strains.

- S-Alkyl-L-cysteine S-oxide <=> 2-aminoacrylic acid + Alkyl sulfenate in the cytoplasm. S-Alkyl-L-cysteine S-oxide alkyl-sulfenate-lyase, encoded by WP_016387938.1 or LPP225_RS05520.
- 2 Aryl thiol + Hydroperoxide <=> H2O + alcohol + Oxidized thiol-containing reductant (R-S-S-R) in the cytoplasm. thiol-containing-reductant:hydroperoxide oxidoreductase, encoded by WP_016388343.1.
- Acetoacetate + Coenzyme M + NADP+ <=> CO2 + NADPH + 2-(2-Oxopropylthio)ethanesulfonate in the cytoplasm. 2-mercaptoethanesulfonate,acetoacetate:NADP+ oxidoreductase, encoded by WP_003564228.1.
- H2O + S-Methyl-3-phospho-1-thio-D-glycerate <=> H+ + S-Methyl-1-thio-D-glycerate + phosphate in the cytoplasm. S-Methyl-3-phospho-1-thio-D-glycerate phosphohydrolase, encoded by WP_016388129.1 or LPP225_RS07800.
- H+ + NADPH + Oxidized thioredoxin <=> NADP+ + Reduced thioredoxin in the cytoplasm. Thioredoxin reductase (EC 1.8.1.9), encoded by LPP225_RS01760 or LPP225_RS05255 or WP_003574174.1.
- 2 Reduced glutathione + thiosulfate(2-) <=> Oxidized glutathione + Hydrogen sulfide + Sulfite in the cytoplasm. Thiosulfate thiol sulfurtransferase, encoded by WP_003565195.1 or WP_003574915.1 or LPP225_RS12485.

Genes: WP_016387938.1, LPP225_RS05520, WP_016388343.1, WP_003564228.1, WP_016388129.1, LPP225_RS07800, LPP225_RS01760, LPP225_RS05255, WP_003574174.1, WP_003565195.1, WP_003574915.1, LPP225_RS12485